Cardiolipin Biosynthesis CL(i-15:0/i-16:0/18:2(9Z,11Z)/25:0) (SMP0448453)

Organism: Homo sapiens
Category: Metabolite Pathway / Metabolic

Summary
Cardiolipin (CL) is an important component of the inner mitochondrial membrane where it constitutes about 20% of the total lipid composition. It is essential for the optimal function of numerous enzymes that are involved in mitochondrial energy metabolism (Wikipedia). Cardiolipin biosynthesis occurs mainly in the mitochondria, but there also exists an alternative synthesis route for CDP-diacylglycerol that takes place in the endoplasmic reticulum. This second route may supplement this pathway. All membrane-localized enzymes are coloured dark green in the image. First, dihydroxyacetone phosphate (or glycerone phosphate) from glycolysis is used by the cytosolic enzyme glycerol-3-phosphate dehydrogenase [NAD(+)] to synthesize sn-glycerol 3-phosphate. Second, the mitochondrial outer membrane enzyme glycerol-3-phosphate acyltransferase esterifies an acyl-group to the sn-1 position of sn-glycerol 3-phosphate to form 1-acyl-sn-glycerol 3-phosphate (lysophosphatidic acid or LPA). Third, the enzyme 1-acyl-sn-glycerol-3-phosphate acyltransferase converts LPA into phosphatidic acid (PA or 1,2-diacyl-sn-glycerol 3-phosphate) by esterifying an acyl-group to the sn-2 position of the glycerol backbone. PA is then transferred to the inner mitochondrial membrane to continue cardiolipin synthesis. Fourth, magnesium-dependent phosphatidate cytidylyltransferase catalyzes the conversion of PA into CDP-diacylglycerol. Fifth, CDP-diacylglycerol--glycerol-3-phosphate 3-phosphatidyltransferase synthesizes phosphatidylglycerophosphate (PGP). Sixth, phosphatidylglycerophosphatase and protein-tyrosine phosphatase dephosphorylates PGP to form phosphatidylglycerol (PG). Last, cardiolipin synthase catalyzes the synthesis of cardiolipin by transferring a phosphatidyl group from a second CDP-diacylglycerol to PG. It requires a divalent metal cation cofactor.

References
PMID 16678169, PMID 21173190, PMID 22409430, PMID 16460752, PMID 24549054, PMID 7772607, PMID 14702039, PMID 17974005